De Novo Triacylglycerol Biosynthesis TG(i-19:0/i-21:0/i-18:0) (SMP0103656, PW104696)

Organism: Mus musculus
Category: Metabolic

Description
A triglyceride (TG, triacylglycerol, TAG, or triacylglyceride) is an ester derived from glycerol and three fatty acids. Triglycerides are the main constituents of body fat in humans and other animals, as well as vegetable fat. They are also present in the blood to enable the bidirectional transference of adipose fat and blood glucose from the liver, and are a major component of human skin oils (Wikipedia). De novo biosynthesis of triglycerides is also known as the phosphatidic acid pathway, and it is mainly associated with the liver and adipose tissue. All membrane-localized enzymes are coloured dark green in the image. First, dihydroxyacetone phosphate (or glycerone phosphate) from glycolysis is used by the cytosolic enzyme glycerol-3-phosphate dehydrogenase [NAD(+)] to synthesize sn-glycerol 3-phosphate. Second, the mitochondrial outer membrane enzyme glycerol-3-phosphate acyltransferase esterifies an acyl-group to the sn-1 position of sn-glycerol 3-phosphate to form 1-acyl-sn-glycerol 3-phosphate (lysophosphatidic acid or LPA). The next three steps are localized to the endoplasmic reticulum membrane. The enzyme 1-acyl-sn-glycerol-3-phosphate acyltransferase converts LPA into phosphatidic acid (1,2-diacyl-sn-glycerol 3-phosphate) by esterifying an acyl-group to the sn-2 position of the glycerol backbone. Next, magnesium-dependent phosphatidate phosphatase catalyzes the conversion of phosphatidic acid into diacylglycerol. Last, the enzyme diacylglycerol O-acyltransferase synthesizes triacylglycerol from diacylglycerol and a fatty acyl-CoA.

Reactions and transport
1. NADH + Dihydroxyacetone phosphate + Hydrogen Ion => NAD + Glycerol 3-phosphate; catalyst: Glycerol-3-phosphate dehydrogenase [NAD(+)], cytoplasmic (Gpd1)
2. Isononadecanoyl-CoA + Glycerol 3-phosphate => Coenzyme A + LPA(i-19:0/0:0); catalyst: Glycerol-3-phosphate acyltransferase 1, mitochondrial (Gpam)
3. Transport: LPA(i-19:0/0:0) [Mitochondrial Outer Membrane] => LPA(i-19:0/0:0) [Endoplasmic Reticulum Membrane]
4. LPA(i-19:0/0:0) + Isoheneicosanoyl-CoA => Coenzyme A + PA(i-19:0/i-21:0); catalyst: 1-acyl-sn-glycerol-3-phosphate acyltransferase beta (Agpat2)
5. PA(i-19:0/i-21:0) + Water => DG(i-19:0/i-21:0/0:0) + Phosphate; catalyst: Phosphatidate phosphatase LPIN1 (Lpin1)
6. DG(i-19:0/i-21:0/0:0) + Isooctadecanoyl-CoA => TG(i-19:0/i-21:0/i-18:0) + Coenzyme A; catalyst: Diacylglycerol O-acyltransferase 1 (Dgat1)

Linked pathways
Glycolysis via Dihydroxyacetone phosphate

Proteins
Diacylglycerol O-acyltransferase 1 (Dgat1, Q9Z2A7); Glycerol-3-phosphate acyltransferase 1, mitochondrial (Gpam, Q61586); Phosphatidate phosphatase LPIN1 (Lpin1, Q91ZP3); 1-acyl-sn-glycerol-3-phosphate acyltransferase beta (Agpat2, Q8K3K7); Glycerol-3-phosphate dehydrogenase [NAD(+)], cytoplasmic (Gpd1, P13707)

Metabolites
Coenzyme A; DG(i-19:0/i-21:0/0:0); Dihydroxyacetone phosphate; Glycerol 3-phosphate; Hydrogen Ion; Isoheneicosanoyl-CoA; Isononadecanoyl-CoA; Isooctadecanoyl-CoA; LPA(i-19:0/0:0); NAD; NADH; PA(i-19:0/i-21:0); Phosphate; TG(i-19:0/i-21:0/i-18:0); Water